A KEGG organism pathway
Organism: Wolbachia endosymbiont of Frankliniella intonsa (Prokaryotes > Bacteria > Alphaproteobacteria > Wolbachia)
Genes are placed on KEGG's reference pathway by orthology. The organism may not use every step.

## Reaction sequence 1
Step 1: (S)-Malate <=> Pyruvate + CO2. (S)-Malate + NADP+ <=> Pyruvate + CO2 + NADPH + H+ (R00216, EC 1.1.1.40). Catalysed by malate dehydrogenase (oxaloacetate-decarboxylating)(NADP+): M3L71_06310.
Step 2: Pyruvate <=> Phosphoenolpyruvate. ATP + Pyruvate + Orthophosphate <=> AMP + Phosphoenolpyruvate + Diphosphate (R00206, EC 2.7.9.1). Catalysed by pyruvate, orthophosphate dikinase: ppdK (M3L71_06345).

## Reaction sequence 2 (genes listed for only part of it)
Step 1: CO2 + D-Ribulose 1,5-bisphosphate <=> 3-Phospho-D-glycerate. Reaction R00024. No gene is listed for this step.
Step 2: 3-Phospho-D-glycerate <=> 3-Phospho-D-glyceroyl phosphate. ATP + 3-Phospho-D-glycerate <=> ADP + 3-Phospho-D-glyceroyl phosphate (R01512, EC 2.7.2.3). Catalysed by phosphoglycerate kinase: M3L71_00450.
Step 3: 3-Phospho-D-glyceroyl phosphate <=> D-Glyceraldehyde 3-phosphate. D-Glyceraldehyde 3-phosphate + Orthophosphate + NAD+ <=> 3-Phospho-D-glyceroyl phosphate + NADH + H+ (R01061, EC 1.2.1.12). Catalysed by glyceraldehyde 3-phosphate dehydrogenase (phosphorylating): gap (M3L71_03695).
Step 4: D-Glyceraldehyde 3-phosphate <=> Glycerone phosphate (R01015, EC 5.3.1.1). Catalysed by triosephosphate isomerase (TIM): M3L71_03305.
Step 5: D-Glyceraldehyde 3-phosphate + Glycerone phosphate <=> D-Fructose 1,6-bisphosphate. D-Fructose 1,6-bisphosphate <=> Glycerone phosphate + D-Glyceraldehyde 3-phosphate (R01068, EC 4.1.2.13). Catalysed by fructose-bisphosphate aldolase, class I: M3L71_00730.
Step 6: D-Fructose 1,6-bisphosphate <=> D-Fructose 6-phosphate. D-Fructose 1,6-bisphosphate + H2O <=> D-Fructose 6-phosphate + Orthophosphate (R00762, EC 3.1.3.11). Catalysed by fructose-1,6-bisphosphatase II: glpX (M3L71_04280).
Step 7: D-Fructose 6-phosphate + D-Glyceraldehyde 3-phosphate <=> D-Erythrose 4-phosphate + D-Xylulose 5-phosphate (R01067, EC 2.2.1.1). Catalysed by transketolase: tkt (M3L71_04860).
Step 8: D-Erythrose 4-phosphate + Glycerone phosphate <=> Sedoheptulose 1,7-bisphosphate. Sedoheptulose 1,7-bisphosphate <=> Glycerone phosphate + D-Erythrose 4-phosphate (R01829, EC 4.1.2.13). Catalysed by fructose-bisphosphate aldolase, class I: M3L71_00730.
Step 9: From the product of step 7: D-Erythrose 4-phosphate + D-Fructose 6-phosphate <=> Sedoheptulose 7-phosphate + D-Glyceraldehyde 3-phosphate. Sedoheptulose 7-phosphate + D-Glyceraldehyde 3-phosphate <=> D-Erythrose 4-phosphate + D-Fructose 6-phosphate (R08575, EC 2.2.1.2). Catalysed by transaldolase: fsa (M3L71_06550).
Step 10: From the product of step 8: Sedoheptulose 1,7-bisphosphate <=> Sedoheptulose 7-phosphate. Reaction R01845. No gene is listed for this step.
Step 11: Sedoheptulose 7-phosphate + D-Glyceraldehyde 3-phosphate <=> D-Ribose 5-phosphate + D-Xylulose 5-phosphate (R01641, EC 2.2.1.1). Catalysed by transketolase: tkt.
Step 12: D-Ribose 5-phosphate <=> D-Ribulose 5-phosphate. Reaction R01056. No gene is listed for this step.
Step 13: From the product of step 11: D-Xylulose 5-phosphate <=> D-Ribulose 5-phosphate. D-Ribulose 5-phosphate <=> D-Xylulose 5-phosphate (R01529, EC 5.1.3.1). Catalysed by ribulose-phosphate 3-epimerase: rpe (M3L71_01845).
Step 14: D-Ribulose 5-phosphate <=> D-Ribulose 1,5-bisphosphate. Reaction R01523. No gene is listed for this step.

## Reaction sequence 3 (genes listed for only part of it)
Step 1: Acetyl-CoA <=> Pyruvate. Reaction R01196 or R10866. No gene is listed for this step.
Step 2: Pyruvate <=> Phosphoenolpyruvate. Reaction R00206 (ppdK), as in step 2 of reaction sequence 1.
Step 3: Phosphoenolpyruvate <=> Oxaloacetate. Reaction R00345. No gene is listed for this step.
Step 4: Oxaloacetate <=> (S)-Malate. (S)-Malate + NAD+ <=> Oxaloacetate + NADH + H+ (R00342, EC 1.1.1.37). Catalysed by malate dehydrogenase: mdh (M3L71_07280).
Step 5: (S)-Malate <=> Fumarate. (S)-Malate <=> Fumarate + H2O (R01082, EC 4.2.1.2). Catalysed by fumarate hydratase, class II: fumC (M3L71_05665).
Step 6: Fumarate <=> Succinate. Quinone + Succinate <=> Hydroquinone + Fumarate (R02164, EC 1.3.5.1). Catalysed by succinate dehydrogenase flavoprotein subunit: sdhA (M3L71_02775); succinate dehydrogenase iron-sulfur subunit: M3L71_03055; succinate dehydrogenase cytochrome b subunit: sdhC (M3L71_00700); succinate dehydrogenase membrane anchor subunit: sdhD (M3L71_00695).
Step 7: Succinate <=> Succinyl-CoA. ATP + Succinate + CoA <=> ADP + Orthophosphate + Succinyl-CoA (R00405, EC 6.2.1.5). Catalysed by succinyl-CoA synthetase alpha subunit: sucD (M3L71_07180); succinyl-CoA synthetase beta subunit: sucC (M3L71_07175).
Step 8: Succinyl-CoA <=> 2-Oxoglutarate. Reaction R01197. No gene is listed for this step.
Step 9: 2-Oxoglutarate <=> Isocitrate. Isocitrate + NADP+ <=> 2-Oxoglutarate + CO2 + NADPH + H+ (R00267, EC 1.1.1.42). Catalysed by isocitrate dehydrogenase: icd (M3L71_03250).
Step 10: Isocitrate <=> cis-Aconitate. Isocitrate <=> cis-Aconitate + H2O (R01900, EC 4.2.1.3). Catalysed by aconitate hydratase: acnA (M3L71_00590).
Step 11: cis-Aconitate <=> Citrate. Citrate <=> cis-Aconitate + H2O (R01325, EC 4.2.1.3). Catalysed by aconitate hydratase: acnA.
Step 12: Citrate <=> (3S)-Citryl-CoA. Reaction R01322. No gene is listed for this step.
Step 13: (3S)-Citryl-CoA <=> Oxaloacetate + Acetyl-CoA. Reaction R00354. No gene is listed for this step.

## Further reactions
* Propanoyl-CoA <=> (S)-Methylmalonyl-CoA. ATP + Propanoyl-CoA + HCO3- <=> ADP + Orthophosphate + (S)-Methylmalonyl-CoA (R01859, EC 6.4.1.3). Catalysed by propionyl-CoA carboxylase alpha subunit: M3L71_02290; propionyl-CoA carboxylase beta subunit: M3L71_07050.
* Oxaloacetate + Acetyl-CoA <=> Citrate. Citrate + CoA <=> Acetyl-CoA + H2O + Oxaloacetate (R00351, EC 2.3.3.1). Catalysed by citrate synthase: M3L71_00290.
* Isocitrate <=> Oxalosuccinate. Isocitrate + NADP+ <=> Oxalosuccinate + NADPH + H+ (R01899, EC 1.1.1.42). Catalysed by isocitrate dehydrogenase: icd.
* Oxalosuccinate <=> 2-Oxoglutarate. Oxalosuccinate <=> 2-Oxoglutarate + CO2 (R00268, EC 1.1.1.42). Catalysed by isocitrate dehydrogenase: icd.
* Glycine <=> L-Serine. 5,10-Methylenetetrahydrofolate + Glycine + H2O <=> Tetrahydrofolate + L-Serine (R00945, EC 2.1.2.1). Catalysed by glycine hydroxymethyltransferase: M3L71_00455.
* 2-Phospho-D-glycerate <=> Phosphoenolpyruvate. 2-Phospho-D-glycerate <=> Phosphoenolpyruvate + H2O (R00658, EC 4.2.1.11). Catalysed by enolase 1/2/3: eno (M3L71_05615).
* 10-Formyltetrahydrofolate <=> 5,10-Methenyltetrahydrofolate. 5,10-Methenyltetrahydrofolate + H2O <=> 10-Formyltetrahydrofolate + H+ (R01655, EC 3.5.4.9). Catalysed by methylenetetrahydrofolate dehydrogenase (NADP+) / methenyltetrahydrofolate cyclohydrolase: folD (M3L71_01275).
* 5,10-Methenyltetrahydrofolate <=> 5,10-Methylenetetrahydrofolate. 5,10-Methylenetetrahydrofolate + NADP+ <=> 5,10-Methenyltetrahydrofolate + NADPH (R01220, EC 1.5.1.5). Catalysed by methylenetetrahydrofolate dehydrogenase (NADP+) / methenyltetrahydrofolate cyclohydrolase: folD.
* (2R)-3-Sulfolactate <=> 3-Sulfopyruvate. (2R)-3-Sulfolactate + NAD+ <=> 3-Sulfopyruvate + NADH + H+ (R07136, EC 1.1.1.37). Catalysed by malate dehydrogenase: mdh.
* L-Aspartate <=> 4-Phospho-L-aspartate. ATP + L-Aspartate <=> ADP + 4-Phospho-L-aspartate (R00480, EC 2.7.2.4). Catalysed by aspartate kinase: M3L71_07125.
* 4-Phospho-L-aspartate <=> L-Aspartate 4-semialdehyde. L-Aspartate 4-semialdehyde + Orthophosphate + NADP+ <=> 4-Phospho-L-aspartate + NADPH + H+ (R02291, EC 1.2.1.11). Catalysed by aspartate-semialdehyde dehydrogenase: M3L71_00385.
* (Z)-But-2-ene-1,2,3-tricarboxylate <=> (2S,3R)-3-Hydroxybutane-1,2,3-tricarboxylate. (2S,3R)-3-Hydroxybutane-1,2,3-tricarboxylate <=> (Z)-But-2-ene-1,2,3-tricarboxylate + H2O (R04425, EC 4.2.1.99). Catalysed by aconitate hydratase A / 2-methylisocitrate dehydratase: acnA.
* Pyruvate <=> Acetyl-CoA. Pyruvate + CoA + NAD+ <=> Acetyl-CoA + CO2 + NADH + H+ (R00209, EC 1.2.1.104). Catalysed by pyruvate dehydrogenase E1 component subunit alpha: pdhA (M3L71_04195); pyruvate dehydrogenase E1 component subunit beta: M3L71_04970; dihydrolipoyl dehydrogenase: lpdA (M3L71_05925), lpdA (M3L71_07090); pyruvate dehydrogenase E2 component (dihydrolipoyllysine-residue acetyltransferase): M3L71_01030.
* L-Glutamate <=> 2-Oxoglutarate. L-Glutamate + NAD+ + H2O <=> 2-Oxoglutarate + Ammonia + NADH + H+ (R00243, EC 1.4.1.2). Catalysed by glutamate dehydrogenase: M3L71_04775.
* 2-Oxoglutarate <=> Succinyl-CoA. 2-Oxoglutarate + CoA + NAD+ <=> Succinyl-CoA + CO2 + NADH + H+ (R08549, EC 1.2.1.105). Catalysed by 2-oxoglutarate dehydrogenase E1 component: M3L71_05165; dihydrolipoyl dehydrogenase: lpdA; 2-oxoglutarate dehydrogenase E2 component (dihydrolipoamide succinyltransferase): odhB (M3L71_03905).
* L-Glutamate <=> L-Glutamyl-tRNA(Glu). tRNA(Glu) + L-Glutamate + ATP <=> L-Glutamyl-tRNA(Glu) + Diphosphate + AMP (R05578, EC 6.1.1.17). Catalysed by glutamyl-tRNA synthetase: gltX (M3L71_02300), gltX (M3L71_05115).
* 5-Aminolevulinate <=> Porphobilinogen. 2 5-Aminolevulinate <=> Porphobilinogen + 2 H2O (R00036, EC 4.2.1.24). Catalysed by porphobilinogen synthase: hemB (M3L71_00555).
* Porphobilinogen <=> Hydroxymethylbilane. 4 Porphobilinogen + H2O <=> Hydroxymethylbilane + 4 Ammonia (R00084, EC 2.5.1.61). Catalysed by hydroxymethylbilane synthase: hemC (M3L71_03440).
* Hydroxymethylbilane <=> Uroporphyrinogen III. Hydroxymethylbilane <=> Uroporphyrinogen III + H2O (R03165, EC 4.2.1.75). Catalysed by uroporphyrinogen-III synthase: M3L71_06855.
* D-Ribose 5-phosphate <=> 5-Phospho-alpha-D-ribose 1-diphosphate. ATP + D-Ribose 5-phosphate <=> AMP + 5-Phospho-alpha-D-ribose 1-diphosphate (R01049, EC 2.7.6.1). Catalysed by ribose-phosphate pyrophosphokinase: M3L71_04855.
* L-Serine <=> 5,10-Methylenetetrahydromethanopterin. L-Serine + 5,6,7,8-Tetrahydromethanopterin <=> 5,10-Methylenetetrahydromethanopterin + Glycine + H2O (R09099, EC 2.1.2.1). Catalysed by glycine hydroxymethyltransferase: M3L71_00455.
* 2-Phospho-D-glycerate <=> 3-Phospho-D-glycerate (R01518, EC 5.4.2.12). Catalysed by 2,3-bisphosphoglycerate-independent phosphoglycerate mutase: gpmI (M3L71_02835).
* 4-Hydroxybenzoate <=> Phenol. 4-Hydroxybenzoate <=> Phenol + CO2 (R01238, EC 4.1.1.61). Catalysed by flavin prenyltransferase: M3L71_01280.
* L-Aspartate 4-semialdehyde <=> (2S,4S)-4-Hydroxy-2,3,4,5-tetrahydrodipicolinate. L-Aspartate 4-semialdehyde + Pyruvate <=> (2S,4S)-4-Hydroxy-2,3,4,5-tetrahydrodipicolinate + H2O (R10147, EC 4.3.3.7). Catalysed by 4-hydroxy-tetrahydrodipicolinate synthase: dapA (M3L71_01435).
* Ammonia <=> L-Glutamine. ATP + L-Glutamate + Ammonia <=> ADP + Orthophosphate + L-Glutamine (R00253, EC 6.3.1.2). Catalysed by glutamine synthetase: M3L71_04455.
* D-Fructose 1-phosphate <=> Glycerone phosphate. D-Fructose 1-phosphate <=> Glycerone phosphate + D-Glyceraldehyde (R02568, EC 4.1.2.13). Catalysed by fructose-bisphosphate aldolase, class I: M3L71_00730.
* Pyridoxamine <=> Pyridoxal. Pyridoxamine + H2O + Oxygen <=> Pyridoxal + Ammonia + Hydrogen peroxide (R01710, EC 1.4.3.5). Catalysed by pyridoxamine 5'-phosphate oxidase: pdxH (M3L71_06970).
* Pyridoxine <=> Pyridoxal. Pyridoxine + Oxygen <=> Pyridoxal + Hydrogen peroxide (R01711, EC 1.4.3.5). Catalysed by pyridoxamine 5'-phosphate oxidase: pdxH.
* N-Succinyl-LL-2,6-diaminoheptanedioate <=> LL-2,6-Diaminoheptanedioate. N-Succinyl-LL-2,6-diaminoheptanedioate + H2O <=> Succinate + LL-2,6-Diaminoheptanedioate (R02734, EC 3.5.1.18). Catalysed by succinyl-diaminopimelate desuccinylase: dapE (M3L71_07735).
* LL-2,6-Diaminoheptanedioate <=> meso-2,6-Diaminoheptanedioate (R02735, EC 5.1.1.7). Catalysed by diaminopimelate epimerase: dapF (M3L71_07185).
* 2,3,4,5-Tetrahydrodipicolinate <=> (2S,4S)-4-Hydroxy-2,3,4,5-tetrahydrodipicolinate. 2,3,4,5-Tetrahydrodipicolinate + NAD+ + H2O <=> (2S,4S)-4-Hydroxy-2,3,4,5-tetrahydrodipicolinate + NADH + H+ (R04198, EC 1.17.1.8). Catalysed by 4-hydroxy-tetrahydrodipicolinate reductase: dapB (M3L71_04150).
* 2,3,4,5-Tetrahydrodipicolinate <=> (2S,4S)-4-Hydroxy-2,3,4,5-tetrahydrodipicolinate. 2,3,4,5-Tetrahydrodipicolinate + NADP+ + H2O <=> (2S,4S)-4-Hydroxy-2,3,4,5-tetrahydrodipicolinate + NADPH + H+ (R04199, EC 1.17.1.8). Catalysed by 4-hydroxy-tetrahydrodipicolinate reductase: dapB.
* 2,3,4,5-Tetrahydrodipicolinate <=> N-Succinyl-2-L-amino-6-oxoheptanedioate. Succinyl-CoA + 2,3,4,5-Tetrahydrodipicolinate + H2O <=> CoA + N-Succinyl-2-L-amino-6-oxoheptanedioate (R04365, EC 2.3.1.117). Catalysed by 2,3,4,5-tetrahydropyridine-2,6-dicarboxylate N-succinyltransferase: dapD (M3L71_02760).
* N-Succinyl-LL-2,6-diaminoheptanedioate <=> N-Succinyl-2-L-amino-6-oxoheptanedioate. N-Succinyl-LL-2,6-diaminoheptanedioate + 2-Oxoglutarate <=> N-Succinyl-2-L-amino-6-oxoheptanedioate + L-Glutamate (R04475, EC 2.6.1.17). Catalysed by acetylornithine/N-succinyldiaminopimelate aminotransferase: M3L71_01090, M3L71_01295.

Name of this pathway: Microbial metabolism in diverse environments - Wolbachia endosymbiont of Frankliniella intonsa
KEGG pathway wend01120
Class: Pathway map

## Modules complete in this genome
* CAM (Crassulacean acid metabolism), light (M00169)
